# Nucleotide metabolism - Companilactobacillus alimentarius
KEGG pathway lali01232
Organism: Companilactobacillus alimentarius (Prokaryotes > Bacteria > Bacilli > Companilactobacillus)
Projected from a reference pathway through KEGG orthologs, so not all of it need apply to this organism.
Class: Pathway map

Guanine ribonucleotide biosynthesis, IMP => GDP,GTP (module M00050, partly present):
(1) IMP => Xanthosine 5'-phosphate. IMP + NAD+ + H2O <=> Xanthosine 5'-phosphate + NADH + H+ (R01130, EC 1.1.1.205). Catalysed by IMP dehydrogenase: LA20249_07915.
(2) Xanthosine 5'-phosphate => GMP. ATP + Xanthosine 5'-phosphate + Ammonia <=> AMP + Diphosphate + GMP (R01230, EC 6.3.5.2). Catalysed by GMP synthase (glutamine-hydrolysing): LA20249_08890. Alternatively: ATP + Xanthosine 5'-phosphate + L-Glutamine + H2O <=> AMP + Diphosphate + GMP + L-Glutamate (R01231, EC 6.3.5.2). Catalysed by GMP synthase (glutamine-hydrolysing): LA20249_08890.
(3) GMP <=> GDP. ATP + GMP <=> ADP + GDP (R00332, EC 2.7.4.8). Catalysed by guanylate kinase: LA20249_04075, LA20249_08515.
(4) GDP <=> GTP. Reaction R00330. No gene is listed for this step.

Deoxyribonucleotide biosynthesis, ADP/GDP/CDP/UDP => dATP/dGTP/dCTP/dUTP (module M00053, partly present):
(1) ADP => dADP. dADP + Thioredoxin disulfide + H2O <=> Thioredoxin + ADP (R02017, EC 1.17.4.1). Catalysed by ribonucleoside-diphosphate reductase alpha chain: LA20249_08490; ribonucleoside-diphosphate reductase beta chain: LA20249_08485.
(2) dADP <=> dATP. Reaction R01137. No gene is listed for this step.
(3) New starting compound: GDP => dGDP. dGDP + Thioredoxin disulfide + H2O <=> GDP + Thioredoxin (R02019, EC 1.17.4.1). Catalysed by ribonucleoside-diphosphate reductase alpha chain: LA20249_08490; ribonucleoside-diphosphate reductase beta chain: LA20249_08485.
(4) dGDP <=> dGTP. Reaction R01857. No gene is listed for this step.
(5) New starting compound: CDP => dCDP. dCDP + Thioredoxin disulfide + H2O <=> Thioredoxin + CDP (R02024, EC 1.17.4.1). Catalysed by ribonucleoside-diphosphate reductase alpha chain: LA20249_08490; ribonucleoside-diphosphate reductase beta chain: LA20249_08485.
(6) dCDP <=> dCTP. Reaction R02326. No gene is listed for this step.
(7) New starting compound: UDP <=> dUDP. dUDP + Thioredoxin disulfide + H2O <=> Thioredoxin + UDP (R02018, EC 1.17.4.1). Catalysed by ribonucleoside-diphosphate reductase alpha chain: LA20249_08490; ribonucleoside-diphosphate reductase beta chain: LA20249_08485.
(8) dUDP <=> dUTP. Reaction R02331. No gene is listed for this step.

Pyrimidine deoxyribonucleotide biosynthesis, UDP => dTTP (module M00938, partly present):
(1) UDP <=> dUDP. Reaction R02018 (LA20249_08490, LA20249_08485), as in step 7 of module M00053.
(2) dUDP <=> dUTP. Reaction R02331. No gene is listed for this step.
(3) dUTP => dUMP. dUTP + H2O <=> dUMP + Diphosphate (R02100, EC 3.6.1.23). Catalysed by dUTP diphosphatase: LA20249_10965.
(4) dUMP => dTMP. dUMP + 5,10-Methylenetetrahydrofolate <=> Dihydrofolate + dTMP (R02101, EC 2.1.1.45). Catalysed by thymidylate synthase: LA20249_02440.
(5) dTMP => dTDP. ATP + dTMP <=> ADP + dTDP (R02094, EC 2.7.4.9). Catalysed by dTMP kinase: LA20249_11080.
(6) dTDP <=> dTTP. Reaction R02093. No gene is listed for this step.

Adenine ribonucleotide biosynthesis, IMP => ADP,ATP (module M00049, partly present):
(1) IMP => N6-(1,2-Dicarboxyethyl)-AMP. GTP + IMP + L-Aspartate <=> GDP + Orthophosphate + N6-(1,2-Dicarboxyethyl)-AMP (R01135, EC 6.3.4.4). Catalysed by adenylosuccinate synthase: LA20249_08365.
(2) N6-(1,2-Dicarboxyethyl)-AMP => AMP. N6-(1,2-Dicarboxyethyl)-AMP <=> Fumarate + AMP (R01083, EC 4.3.2.2). Catalysed by adenylosuccinate lyase: LA20249_05870.
(3) AMP <=> ADP. ATP + AMP <=> 2 ADP (R00127, EC 2.7.4.3). Catalysed by adenylate kinase: LA20249_10610.
(4) ADP <=> ATP. Reaction R00331. No gene is listed for this step.

Pyrimidine ribonucleotide biosynthesis, UMP => UDP/UTP,CDP/CTP (module M00052, partly present):
(1) UMP <=> UDP. ATP + UMP <=> ADP + UDP (R00158, EC 2.7.4.22). Catalysed by uridylate kinase: LA20249_03840.
(2) UDP <=> UTP. Reaction R00156. No gene is listed for this step.
(3) UTP => CTP. ATP + UTP + Ammonia <=> ADP + Orthophosphate + CTP (R00571, EC 6.3.4.2). Catalysed by CTP synthase: LA20249_06275. Alternatively: ATP + UTP + L-Glutamine + H2O <=> ADP + Orthophosphate + CTP + L-Glutamate (R00573, EC 6.3.4.2). Catalysed by CTP synthase: LA20249_06275.
(4) CTP <=> CDP. Reaction R00570. No gene is listed for this step.

Further reactions:
  Guanine => Xanthine. Guanine + H2O <=> Xanthine + Ammonia (R01676, EC 3.5.4.3). Catalysed by guanine deaminase: LA20249_02020, LA20249_07940.
  Adenine <=> AMP. AMP + Diphosphate <=> Adenine + 5-Phospho-alpha-D-ribose 1-diphosphate (R00190, EC 2.4.2.7). Catalysed by adenine phosphoribosyltransferase: LA20249_03710.
  Hypoxanthine => IMP. IMP + Diphosphate <=> Hypoxanthine + 5-Phospho-alpha-D-ribose 1-diphosphate (R01132, EC 2.4.2.8). Catalysed by hypoxanthine phosphoribosyltransferase: LA20249_10410.
  GMP => IMP. IMP + Ammonia + NADP+ <=> GMP + NADPH + H+ (R01134, EC 1.7.1.7). Catalysed by GMP reductase: LA20249_04565.
  Guanine => GMP. GMP + Diphosphate <=> Guanine + 5-Phospho-alpha-D-ribose 1-diphosphate (R01229, EC 2.4.2.22, 2.4.2.8). Catalysed by hypoxanthine phosphoribosyltransferase: LA20249_10410; xanthine phosphoribosyltransferase: LA20249_05880.
  dGMP <=> dGDP. ATP + dGMP <=> ADP + dGDP (R02090, EC 2.7.4.8). Catalysed by guanylate kinase: LA20249_04075, LA20249_08515.
  Cytosine => Uracil. Cytosine + H2O <=> Uracil + Ammonia (R00974, EC 3.5.4.1). Catalysed by cytosine/creatinine deaminase: LA20249_06725.
  Uracil => UMP. UMP + Diphosphate <=> Uracil + 5-Phospho-alpha-D-ribose 1-diphosphate (R00966, EC 2.4.2.9). Catalysed by uracil phosphoribosyltransferase: LA20249_01440; pyrimidine operon attenuation protein / uracil phosphoribosyltransferase: LA20249_02860.
  CMP <=> CDP. ATP + CMP <=> ADP + CDP (R00512, EC 2.7.4.25). Catalysed by CMP/dCMP kinase: LA20249_02375.
  Cytidine => Uridine. Cytidine + H2O <=> Uridine + Ammonia (R01878, EC 3.5.4.5). Catalysed by cytidine deaminase: LA20249_03220.
  dUMP => dUDP. ATP + dUMP <=> ADP + dUDP (R02098, EC 2.7.4.9). Catalysed by dTMP kinase: LA20249_11080.
  Deoxyuridine => dUMP. ATP + Deoxyuridine <=> ADP + dUMP (R02099, EC 2.7.1.21). Catalysed by thymidine kinase: LA20249_01420.
  dCMP <=> dCDP. ATP + dCMP <=> ADP + dCDP (R01665, EC 2.7.4.25). Catalysed by CMP/dCMP kinase: LA20249_02375.
  Deoxycytidine => Deoxyuridine. Deoxycytidine + H2O <=> Deoxyuridine + Ammonia (R02485, EC 3.5.4.5). Catalysed by cytidine deaminase: LA20249_03220.
  Thymidine => dTMP. ATP + Thymidine <=> ADP + dTMP (R01567, EC 2.7.1.21). Catalysed by thymidine kinase: LA20249_01420.
  Xanthine => Xanthosine 5'-phosphate. Xanthosine 5'-phosphate + Diphosphate <=> Xanthine + 5-Phospho-alpha-D-ribose 1-diphosphate (R02142, EC 2.4.2.22, 2.4.2.8). Catalysed by hypoxanthine phosphoribosyltransferase: LA20249_10410; xanthine phosphoribosyltransferase: LA20249_05880.
  ATP => dATP. dATP + Thioredoxin disulfide + H2O <=> ATP + Thioredoxin (R02014, EC 1.17.4.2). Catalysed by ribonucleoside-triphosphate reductase (thioredoxin): LA20249_05270.
  GTP => dGTP. dGTP + Thioredoxin disulfide + H2O <=> GTP + Thioredoxin (R02020, EC 1.17.4.2). Catalysed by ribonucleoside-triphosphate reductase (thioredoxin): LA20249_05270.
  UTP => dUTP. dUTP + Thioredoxin disulfide + H2O <=> UTP + Thioredoxin (R02023, EC 1.17.4.2). Catalysed by ribonucleoside-triphosphate reductase (thioredoxin): LA20249_05270.
  CTP => dCTP. dCTP + Thioredoxin disulfide + H2O <=> CTP + Thioredoxin (R02022, EC 1.17.4.2). Catalysed by ribonucleoside-triphosphate reductase (thioredoxin): LA20249_05270.
  XTP => Xanthosine 5'-phosphate. XTP + H2O <=> Xanthosine 5'-phosphate + Diphosphate (R02720, EC 3.6.1.66). Catalysed by XTP/dITP diphosphohydrolase: LA20249_00145.
  dITP => 2'-Deoxyinosine 5'-phosphate. dITP + H2O <=> 2'-Deoxyinosine 5'-phosphate + Diphosphate (R03531, EC 3.6.1.66). Catalysed by XTP/dITP diphosphohydrolase: LA20249_00145.
  dAMP <=> dADP. ATP + dAMP <=> ADP + dADP (R01547, EC 2.7.4.3). Catalysed by adenylate kinase: LA20249_10610.
